207340.11 (emmamglass/ProbioticsAndWomensHealth): Glycerophospholipid metabolism
Organism: Roseomonas mucosa
22 reactions and 26 genes.
The model file names no subsystems; reactions are grouped by the subsystem or pathway that their identifiers have in BiGG, VMH, KEGG or MetaCyc, so a group may be only a fragment of its pathway.
The model names genes by KEGG entries, such as ros:CTJ15_12940. These are probably homologs, not this organism's own genes.

- H+ + ps_BS ⇌ CO2 + Phosphatidylethanolamine in the cytosol. Phsophatidyl-L-serine carboxy-lyase (EC 4.1.1.65), encoded by ros:CTJ15_12940.
- Phosphatidylethanolamine + H2O ⇌ H+ + Aminoethanol + 1,2-diacyl-sn-glycerol 3-phosphate in the cytosol. Phosphatidylethanolamine phosphatidohydrolase (EC 3.1.4.4), encoded by dex:HWD60_04795 or tee:Tel_01060 or pve:UC34_13150 or hdi:HDIA_2150 or rsc:RCFBP_10974 or rmuc:FOB66_16145.
- Aminoethanol → NH3 + Acetaldehyde in the cytosol. Ethanolamine Ammonia-Lyase (Acetaldehyde-Forming) (EC 4.3.1.7), encoded by rmuc:FOB66_04165 or ros:CTJ15_15030.
- CTP + 1,2-diacyl-sn-glycerol 3-phosphate ⇌ CDP-diacylglycerol + PPi in the cytosol. CTP:phosphatidate cytidyltransferase (EC 2.7.7.41), encoded by ros:CTJ15_07035.
- Glycerol-3-phosphate + CDP-diacylglycerol ⇌ Phosphatidylglycerophosphate + CMP + H+ in the cytosol. CDPdiacylglycerol:sn-glycerol-3-phosphate 3-phosphatidyltransferase (EC 2.7.8.5), encoded by bhl:Bache_2977.
- H2O + Phosphatidylglycerophosphate ⇌ Phosphate + Phosphatidylglycerol in the cytosol. Phosphatidylglycerophosphate phosphohydrolase (EC 3.1.3.27), encoded by ros:CTJ15_08480.
- 2 Phosphatidylglycerol ⇌ Cardiolipin + Glycerol in the cytosol. cardiolipin synthase (EC 2.7.8.-), encoded by dai:Desaci_2295 or xph:XppCFBP6546_13635.
- CDP-diacylglycerol + Phosphatidylglycerol ⇌ Cardiolipin + CMP + H+ in the cytosol. Cdp-Diacylglycerol:Phosphatidylglycerol 3-Phosphatidyltransferase (EC 2.7.8.-), encoded by ros:CTJ15_22275 or rmuc:FOB66_06450.
- Lecithin + H2O ⇌ Choline + H+ + 1,2-diacyl-sn-glycerol 3-phosphate in the cytosol. Phosphatidylcholine phosphatidohydrolase (EC 3.1.4.4), encoded by dex:HWD60_04795 or tee:Tel_01060 or pve:UC34_13150 or hdi:HDIA_2150 or rsc:RCFBP_10974 or rmuc:FOB66_16145.
- S-Adenosyl-L-methionine + Phosphatidylethanolamine ⇌ Phosphatidyl-N-methylethanolamine + S-Adenosyl-homocysteine + H+ in the cytosol. S-Adenosyl-L-methionine:phosphatidylethanolamine N-methyltransferase (EC 2.1.1.17), encoded by ros:CTJ15_01580 or ros:CTJ15_13715.
- DGHS + 3 S-Adenosyl-L-methionine ⇌ DGTS + 3 S-Adenosyl-homocysteine + 3 H+ in the cytosol. S-adenosylmethionine:diacylglycerylhomoserine N-methyltransferase (diacylglyceryl-N,N,N-trimethylhomoserine-forming), encoded by hdt:HYPDE_36298.
- Phosphatidyl-N-dimethylethanolamine + S-Adenosyl-L-methionine ⇌ S-Adenosyl-homocysteine + H+ + Lecithin in the cytosol. S-Adenosyl-L-Methionine:Phosphatidyl-N-Dimethylethanolamine N-Methyltransferase (EC 2.1.1.71), encoded by ros:CTJ15_01580 or ros:CTJ15_13715.
- S-Adenosyl-L-methionine + Phosphatidyl-N-methylethanolamine ⇌ S-Adenosyl-homocysteine + H+ + Phosphatidyl-N-dimethylethanolamine in the cytosol. Phosphatidyl-N-Methylethanolamine N-Methyltransferase (EC 2.1.1.71), encoded by ros:CTJ15_01580 or ros:CTJ15_13715.
- L-1-Lysophosphatidylethanolamine + H2O ⇌ Carboxylic acid + H+ + Glycerophosphoethanolamine in the cytosol. L-2-Lysophosphatidylethanolamine aldehydohydrolase (EC 3.1.1.5), encoded by rhg:EXZ61_03770.
- L-2-Lysophosphatidylethanolamine + H2O ⇌ Carboxylic acid + H+ + Glycerophosphoethanolamine in the cytosol. 1-Acyl-sn-glycero-3-phosphoethanolamine aldehydohydrolase (EC 3.1.1.5), encoded by rhg:EXZ61_03770.
- 2-Lysolecithin + H2O ⇌ Carboxylic acid + H+ + Glycerophosphocholine in the cytosol. 2-Lysophosphatidylcholine Acylhydrolase (EC 3.1.1.5), encoded by rhg:EXZ61_03770.
- Glycerophosphocholine + H2O → H+ + Glycerol-3-phosphate + Choline in the cytosol. Sn-Glycero-3-Phosphocholine Glycerophosphohydrolase (EC 3.1.4.2, 3.1.4.46), encoded by glp:Glo7428_3320 or rmuc:FOB66_04300 or ros:CTJ15_08155.
- NAD + Glycerol-3-phosphate ⇌ NADH + H+ + Glycerone-phosphate in the cytosol. 1.1.1.8-RXN (EC 1.1.1.94), encoded by ros:CTJ15_11420.
- NADP + Glycerol-3-phosphate ⇌ NADPH + H+ + Glycerone-phosphate in the cytosol. Glycerol-3-Phosphate Dehydrogenase (Nad(P)+)-(Nadp) (EC 1.1.1.94), encoded by ros:CTJ15_11420.
- FAD + Glycerol-3-phosphate ⇌ Glycerone-phosphate + FADH2 in the cytosol. RXN-6841 (EC 1.1.5.3, 1.1.99.5), encoded by clb:Clo1100_2356 or rmuc:FOB66_20070.
- 3-Lysolecithin + H2O ⇌ H+ + Glycerophosphocholine + Fatty acid in the cytosol. 2-Acyl-sn-glycero-3-phosphocholine acylhydrolase (EC 3.1.1.5), encoded by rhg:EXZ61_03770.
- Glycerophosphoethanolamine + H2O → H+ + Glycerol-3-phosphate + Aminoethanol in the cytosol. Glycerophosphodiester phosphodiesterase (Glycerophosphoethanolamine) (EC 3.1.4.2, 3.1.4.46), encoded by glp:Glo7428_3320 or rmuc:FOB66_04300 or ros:CTJ15_08155.

Genes: ros:CTJ15_07035, dex:HWD60_04795, tee:Tel_01060, pve:UC34_13150, hdi:HDIA_2150, rsc:RCFBP_10974, rmuc:FOB66_16145, glp:Glo7428_3320, rmuc:FOB66_04300, ros:CTJ15_08155, ros:CTJ15_12940, dai:Desaci_2295, xph:XppCFBP6546_13635, bhl:Bache_2977, ros:CTJ15_22275, rmuc:FOB66_06450, ros:CTJ15_08480, rhg:EXZ61_03770, rmuc:FOB66_04165, ros:CTJ15_15030, hdt:HYPDE_36298, ros:CTJ15_01580, ros:CTJ15_13715, ros:CTJ15_11420, clb:Clo1100_2356, rmuc:FOB66_20070